miBC2022_Anaerotardibacter_muris_CLA_AA_M13-draft (thh32/MiMiC2): anteiso-branched-chain fatty acid biosynthesis
Organism: an organism or community that the file does not name
53 reactions and 9 genes.

1. L-Leucine:2-oxoglutarate aminotransferase (rxn00806_c0), EC 2.6.1.42
   2-Oxoglutarate + L-Leucine <-> L-Glutamate + 4MOP  (cytosol)
   Genes: NODE_1_length_475860_cov_74.251346_391914_390994 or NODE_1_length_475860_cov_74.251346_374836_373673
   KEGG R01090; MetaNetX MNXR96229

2. L-Valine:2-oxoglutarate aminotransferase (rxn00903_c0), EC 2.6.1.42
   2-Oxoglutarate + L-Valine <-> L-Glutamate + 3-Methyl-2-oxobutanoate  (cytosol)
   Genes: NODE_1_length_475860_cov_74.251346_391914_390994 or NODE_1_length_475860_cov_74.251346_374836_373673
   KEGG R01214; MetaNetX MNXR96230

3. L-Isoleucine:2-oxoglutarate aminotransferase (rxn01575_c0), EC 2.6.1.42
   2-Oxoglutarate + L-Isoleucine <-> L-Glutamate + 3MOP  (cytosol)
   Genes: NODE_1_length_475860_cov_74.251346_391914_390994 or NODE_1_length_475860_cov_74.251346_374836_373673
   KEGG R02199; MetaNetX MNXR96228

4. Butyryl-[acyl-carrier protein]:malonyl-CoA C-acyltransferase(decarboxylating, oxoacyl- and enoyl-reducing) (rxn05322_c0), EC 1.3.1.9
   H+ + NADH + But-2-enoyl-[acyl-carrier protein] -> NAD + Butyryl-ACP  (cytosol)
   Genes: NODE_1_length_475860_cov_74.251346_410850_409306 or NODE_1_length_475860_cov_74.251346_421_1335 or NODE_4_length_184267_cov_51.118079_81016_80102
   KEGG R04429; MetaNetX MNXR108883

5. butyryl-[acyl-carrier protein]:malonyl-[acyl-carrier-protein] C-acyltransferase (decarboxylating) (rxn05346_c0), EC 2.3.1.179, 2.3.1.41
   H+ + Butyryl-ACP + Malonyl-acyl-carrierprotein- -> CO2 + 3-Oxohexanoyl-[acp] + ACP  (cytosol)
   Genes: NODE_1_length_475860_cov_74.251346_410850_409306 or NODE_1_length_475860_cov_74.251346_105336_104242 or NODE_4_length_184267_cov_51.118079_78186_76966
   KEGG R04952; MetaNetX MNXR109245

6. (3R)-3-Hydroxyhexanoyl-[acyl-carrier-protein]:NADP+ oxidoreductase (rxn05337_c0), EC 1.1.1.100
   NADP + D-3-Hydroxyhexanoyl-[acp] <-> H+ + NADPH + 3-Oxohexanoyl-[acp]  (cytosol)
   Genes: NODE_1_length_475860_cov_74.251346_410850_409306 or NODE_4_length_184267_cov_51.118079_79054_78269
   KEGG R04953; MetaNetX MNXR94952

7. Dodecanoyl-[acyl-carrier protein]:malonyl-CoA C-acyltransferase(decarboxylating, oxoacyl- and enoyl-reducing) (rxn05324_c0), EC 1.3.1.9
   H+ + NADH + (2E)-Dodecenoyl-[acp] -> NAD + Dodecanoyl-ACP  (cytosol)
   Genes: NODE_1_length_475860_cov_74.251346_410850_409306 or NODE_1_length_475860_cov_74.251346_421_1335 or NODE_4_length_184267_cov_51.118079_81016_80102
   KEGG R04724; MetaNetX MNXR109080

8. dodecanoyl-[acyl-carrier-protein]:malonyl-[acyl-carrier-protein] C-acyltransferase (decarboxylating) (rxn05345_c0), EC 2.3.1.179, 2.3.1.41
   H+ + Dodecanoyl-ACP + Malonyl-acyl-carrierprotein- -> CO2 + 3-oxotetradecanoyl-acp + ACP  (cytosol)
   Genes: NODE_1_length_475860_cov_74.251346_410850_409306 or NODE_1_length_475860_cov_74.251346_105336_104242 or NODE_4_length_184267_cov_51.118079_78186_76966
   KEGG R04726; MetaNetX MNXR109082

9. (3R)-3-Hydroxytetradecanoyl-[acyl-carrier-protein]:NADP+ oxidoreductase (rxn05342_c0), EC 1.1.1.100
   NADP + HMA <-> H+ + NADPH + 3-oxotetradecanoyl-acp  (cytosol)
   Genes: NODE_1_length_475860_cov_74.251346_410850_409306 or NODE_4_length_184267_cov_51.118079_79054_78269
   KEGG R04566; MetaNetX MNXR94944

10. Dodecanoyl-[acyl-carrier-protein] hydrolase (rxn06556_c0), EC 3.1.2.21
   H2O + Dodecanoyl-ACP -> H+ + ACP + ddca  (cytosol)
   Genes: NODE_3_length_236490_cov_50.923722_75796_78015
   KEGG R04014; MetaNetX MNXR108591

11. (3R)-3-Hydroxybutanoyl-[acyl-carrier-protein] hydro-lyase (rxn05330_c0), EC 2.3.1.86
   D-3-Hydroxyhexanoyl-[acp] <-> H2O + (2E)-Hexenoyl-[acp]  (cytosol)
   Genes: NODE_1_length_475860_cov_74.251346_410850_409306
   KEGG R04954; MetaNetX MNXR94887

12. Hexanoyl-[acyl-carrier protein]:malonyl-CoA C-acyltransferase(decarboxylating, oxoacyl- and enoyl-reducing) (rxn05326_c0), EC 1.3.1.9
   H+ + NADH + (2E)-Hexenoyl-[acp] -> NAD + Hexanoyl-ACP  (cytosol)
   Genes: NODE_1_length_475860_cov_74.251346_410850_409306 or NODE_1_length_475860_cov_74.251346_421_1335 or NODE_4_length_184267_cov_51.118079_81016_80102
   KEGG R04955; MetaNetX MNXR109246

13. hexanoyl-[acyl-carrier protein]:malonyl-[acyl-carrier-protein] C-acyltransferase (decarboxylating) (rxn05350_c0), EC 2.3.1.179, 2.3.1.41
   H+ + Hexanoyl-ACP + Malonyl-acyl-carrierprotein- -> CO2 + 3-oxooctanoyl-acp + ACP  (cytosol)
   Genes: NODE_1_length_475860_cov_74.251346_410850_409306 or NODE_1_length_475860_cov_74.251346_105336_104242 or NODE_4_length_184267_cov_51.118079_78186_76966
   KEGG R04957; MetaNetX MNXR109248

14. (3R)-3-Hydroxyoctanoyl-[acyl-carrier-protein]:NADP+ oxidoreductase (rxn05341_c0), EC 1.1.1.100
   NADP + (R)-3-Hydroxyoctanoyl-[acyl-carrier protein] <-> H+ + NADPH + 3-oxooctanoyl-acp  (cytosol)
   Genes: NODE_1_length_475860_cov_74.251346_410850_409306 or NODE_4_length_184267_cov_51.118079_79054_78269
   KEGG R04536; MetaNetX MNXR94953

15. Hexanoyl-[acyl-carrier protein]:oxoacyl- and enoyl-reducing and thioester-hydrolysing) (rxn05357_c0), EC 2.3.1.86, 2.3.1.85
   H+ + NADPH + (2E)-Hexenoyl-[acp] -> NADP + Hexanoyl-ACP  (cytosol)
   Genes: NODE_1_length_475860_cov_74.251346_410850_409306
   KEGG R04956; MetaNetX MNXR109247

16. (3R)-3-Hydroxypalmitoyl-[acyl-carrier-protein] hydro-lyase (rxn05332_c0), EC 2.3.1.86
   R-3-hydroxypalmitoyl-acyl-carrierprotein- <-> H2O + (2E)-Hexadecenoyl-[acp]  (cytosol)
   Genes: NODE_1_length_475860_cov_74.251346_410850_409306
   KEGG R04544; MetaNetX MNXR94881

17. Hexadecanoyl-[acyl-carrier protein]:malonyl-CoA C-acyltransferase(decarboxylating, oxoacyl- and enoyl-reducing) (rxn05328_c0), EC 1.3.1.9
   H+ + NADH + (2E)-Hexadecenoyl-[acp] -> NAD + hexadecanoyl-acp  (cytosol)
   Genes: NODE_1_length_475860_cov_74.251346_410850_409306 or NODE_1_length_475860_cov_74.251346_421_1335 or NODE_4_length_184267_cov_51.118079_81016_80102
   KEGG R04969; MetaNetX MNXR109258

18. Hexadecanoyl-[acyl-carrier protein:malonyl-CoA C-acyltransferase(decarboxylating, oxoacyl- and enoyl-reducing and thioester-hydrolysing) (rxn05354_c0), EC 2.3.1.86, 2.3.1.85
   H+ + NADPH + (2E)-Hexadecenoyl-[acp] -> NADP + hexadecanoyl-acp  (cytosol)
   Genes: NODE_1_length_475860_cov_74.251346_410850_409306
   KEGG R04970; MetaNetX MNXR109259

19. trans hexadecenoyl-[acp] reductase (rxn08392_c0), EC 1.3.1.9
   H+ + NADH + (2E)-Hexadecenoyl-[acp] -> NAD + Palmitoyl-ACP  (cytosol)
   Genes: NODE_1_length_475860_cov_74.251346_421_1335 or NODE_4_length_184267_cov_51.118079_81016_80102

20. (3R)-3-Hydroxybutanoyl-[acyl-carrier-protein] hydro-lyase (rxn05334_c0), EC 2.3.1.86
   (R)-3-Hydroxyoctanoyl-[acyl-carrier protein] -> H2O + (2E)-Octenoyl-[acp]  (cytosol)
   Genes: NODE_1_length_475860_cov_74.251346_410850_409306
   KEGG R04537; MetaNetX MNXR94888

21. Octanoyl-[acyl-carrier protein]:malonyl-CoA C-acyltransferase(decarboxylating, oxoacyl- and enoyl-reducing) (rxn05325_c0), EC 1.3.1.9
   H+ + NADH + (2E)-Octenoyl-[acp] -> NAD + Octanoyl-ACP  (cytosol)
   Genes: NODE_1_length_475860_cov_74.251346_410850_409306 or NODE_1_length_475860_cov_74.251346_421_1335 or NODE_4_length_184267_cov_51.118079_81016_80102
   KEGG R04958; MetaNetX MNXR109249

22. Octanoyl-[acyl-carrier protein]:malonyl-[acyl-carrier-protein] C-acyltransferase (decarboxylating) (rxn05343_c0), EC 2.3.1.179, 2.3.1.41
   H+ + Octanoyl-ACP + Malonyl-acyl-carrierprotein- -> CO2 + 3-oxodecanoyl-acp + ACP  (cytosol)
   Genes: NODE_1_length_475860_cov_74.251346_410850_409306 or NODE_1_length_475860_cov_74.251346_105336_104242 or NODE_4_length_184267_cov_51.118079_78186_76966
   KEGG R04960; MetaNetX MNXR109251

23. (3R)-3-Hydroxydecanoyl-[acyl-carrier-protein]:NADP+ oxidoreductase (rxn05338_c0), EC 1.1.1.100
   H+ + NADPH + 3-oxodecanoyl-acp -> NADP + (R)-3-Hydroxydecanoyl-[acyl-carrier protein]  (cytosol)
   Genes: NODE_1_length_475860_cov_74.251346_410850_409306 or NODE_4_length_184267_cov_51.118079_79054_78269
   KEGG R04534; MetaNetX MNXR94941

24. (3R)-3-Hydroxybutanoyl-[acyl-carrier-protein] hydro-lyase (rxn05333_c0), EC 2.3.1.86
   (R)-3-Hydroxydecanoyl-[acyl-carrier protein] <-> H2O + (2E)-Decenoyl-[acp]  (cytosol)
   Genes: NODE_1_length_475860_cov_74.251346_410850_409306
   KEGG R04535; MetaNetX MNXR94876

25. Decanoyl-[acyl-carrier protein]:malonyl-CoA C-acyltransferase(decarboxylating, oxoacyl- and enoyl-reducing) (rxn05327_c0), EC 1.3.1.9
   H+ + NADH + (2E)-Decenoyl-[acp] -> NAD + Decanoyl-ACP  (cytosol)
   Genes: NODE_1_length_475860_cov_74.251346_410850_409306 or NODE_1_length_475860_cov_74.251346_421_1335 or NODE_4_length_184267_cov_51.118079_81016_80102
   KEGG R04961; MetaNetX MNXR109252

26. Decanoyl-[acyl-carrier protein]:malonyl-[acyl-carrier-protein] C-acyltransferase (decarboxylating) (rxn05348_c0), EC 2.3.1.179, 2.3.1.41
   H+ + Decanoyl-ACP + Malonyl-acyl-carrierprotein- -> CO2 + 3-oxododecanoyl-acp + ACP  (cytosol)
   Genes: NODE_1_length_475860_cov_74.251346_410850_409306 or NODE_1_length_475860_cov_74.251346_105336_104242 or NODE_4_length_184267_cov_51.118079_78186_76966
   KEGG R04963; MetaNetX MNXR109254

27. (3R)-3-Hydroxydodecanoyl-[acyl-carrier-protein]:NADP+ oxidoreductase (rxn05340_c0), EC 1.1.1.100
   NADP + D-3-Hydroxydodecanoyl-[acp] <-> H+ + NADPH + 3-oxododecanoyl-acp  (cytosol)
   Genes: NODE_1_length_475860_cov_74.251346_410850_409306 or NODE_4_length_184267_cov_51.118079_79054_78269
   KEGG R04964; MetaNetX MNXR94942

28. fatty-acyl-ACP hydrolase (rxn08433_c0), EC 3.1.2.14
   H2O + Decanoyl-ACP -> H+ + ACP + Decanoate  (cytosol)
   KEGG R08158; MetaNetX MNXR111735

29. Decanoyl-[acyl-carrier protein]:malonyl-CoA C-acyltransferase(decarboxylating, oxoacyl- and enoyl-reducing and thioester-hydrolysing) (rxn05356_c0), EC 2.3.1.86, 2.3.1.85
   H+ + NADPH + (2E)-Decenoyl-[acp] -> NADP + Decanoyl-ACP  (cytosol)
   Genes: NODE_1_length_475860_cov_74.251346_410850_409306
   KEGG R04962; MetaNetX MNXR109253

30. fatty-acyl-ACP hydrolase (rxn08438_c0), EC 3.1.2.14
   H2O + Octanoyl-ACP -> H+ + ACP + octanoate  (cytosol)
   KEGG R08157; MetaNetX MNXR111734

31. Octanoyl-[acyl-carrier protein]:malonyl-CoA C-acyltransferase(decarboxylating, oxoacyl- and enoyl-reducing and thioester-hydrolysing) (rxn05352_c0), EC 2.3.1.86, 2.3.1.85
   H+ + NADPH + (2E)-Octenoyl-[acp] -> NADP + Octanoyl-ACP  (cytosol)
   Genes: NODE_1_length_475860_cov_74.251346_410850_409306
   KEGG R04959; MetaNetX MNXR109250

32. (3R)-3-Hydroxypalmitoyl-[acyl-carrier-protein] hydro-lyase (rxn05335_c0), EC 2.3.1.86
   HMA <-> H2O + (2E)-Tetradecenoyl-[acp]  (cytosol)
   Genes: NODE_1_length_475860_cov_74.251346_410850_409306
   KEGG R04568; MetaNetX MNXR94879

33. Tetradecanoyl-[acyl-carrier protein]:malonyl-CoA C-acyltransferase(decarboxylating, oxoacyl- and enoyl-reducing) (rxn05323_c0), EC 1.3.1.9
   H+ + NADH + (2E)-Tetradecenoyl-[acp] -> NAD + Myristoyl-ACP  (cytosol)
   Genes: NODE_1_length_475860_cov_74.251346_410850_409306 or NODE_1_length_475860_cov_74.251346_421_1335 or NODE_4_length_184267_cov_51.118079_81016_80102
   KEGG R04966; MetaNetX MNXR109255

34. Tetradecanoyl-[acyl-carrier protein]:malonyl-[acyl-carrier-protein] C-acyltransferase (decarboxylating) (rxn05344_c0), EC 2.3.1.179, 2.3.1.41
   H+ + Myristoyl-ACP + Malonyl-acyl-carrierprotein- -> CO2 + 3-oxohexadecanoyl-acp + ACP  (cytosol)
   Genes: NODE_1_length_475860_cov_74.251346_410850_409306 or NODE_1_length_475860_cov_74.251346_105336_104242 or NODE_4_length_184267_cov_51.118079_78186_76966
   KEGG R04968; MetaNetX MNXR109257

35. (3R)-3-Hydroxypalmitoyl-[acyl-carrier-protein]:NADP+ oxidoreductase (rxn05336_c0), EC 1.1.1.100
   NADP + R-3-hydroxypalmitoyl-acyl-carrierprotein- <-> H+ + NADPH + 3-oxohexadecanoyl-acp  (cytosol)
   Genes: NODE_1_length_475860_cov_74.251346_410850_409306 or NODE_4_length_184267_cov_51.118079_79054_78269
   KEGG R04543; MetaNetX MNXR94946

36. fatty-acyl-ACP hydrolase (rxn08434_c0), EC 3.1.2.14
   H2O + Myristoyl-ACP -> H+ + ACP + Myristic acid  (cytosol)
   KEGG R08159; MetaNetX MNXR111736

37. Tetradecanoyl-[acyl-carrier protein]:malonyl-CoA C-acyltransferase(decarboxylating, oxoacyl- and enoyl-reducing and thioester-hydrolysing) (rxn05351_c0), EC 2.3.1.86, 2.3.1.85
   H+ + NADPH + (2E)-Tetradecenoyl-[acp] -> NADP + Myristoyl-ACP  (cytosol)
   Genes: NODE_1_length_475860_cov_74.251346_410850_409306
   KEGG R04967; MetaNetX MNXR109256

38. (3R)-3-Hydroxybutanoyl-[acyl-carrier protein]:NADP+ oxidoreductase (rxn05339_c0), EC 1.1.1.100
   NADP + (R)-3-Hydroxybutanoyl-[acyl-carrier protein] <-> H+ + NADPH + Acetoacetyl-ACP  (cytosol)
   Genes: NODE_1_length_475860_cov_74.251346_410850_409306 or NODE_4_length_184267_cov_51.118079_79054_78269
   KEGG R04533; MetaNetX MNXR94951

39. Acyl-[acyl-carrier-protein]:malonyl-[acyl-carrier-protein] C-acyltransferase (decarboxylating) (rxn05347_c0), EC 2.3.1.179, 2.3.1.41
   H+ + Malonyl-acyl-carrierprotein- + Acetyl-ACP -> CO2 + Acetoacetyl-ACP + ACP  (cytosol)
   Genes: NODE_1_length_475860_cov_74.251346_410850_409306 or NODE_1_length_475860_cov_74.251346_105336_104242 or NODE_4_length_184267_cov_51.118079_78186_76966
   KEGG R04355; MetaNetX MNXR100912

40. Dodecanoyl-[acyl-carrier protein]: malonyl-CoA C-acyltransferase(decarboxylating, oxoacyl- and enoyl-reducing and thioester-hydrolysing) (rxn05355_c0), EC 2.3.1.86, 2.3.1.85
   H+ + NADPH + (2E)-Dodecenoyl-[acp] -> NADP + Dodecanoyl-ACP  (cytosol)
   Genes: NODE_1_length_475860_cov_74.251346_410850_409306
   KEGG R04725; MetaNetX MNXR109081

41. acyl-[acyl-carrier-protein]:NAD+ oxidoreductase (rxn05994_c0), EC 1.3.1.9
   H+ + NADH + trans-2,3-Dehydroacyl-[acyl-carrier protein] -> NAD + Acyl-[acyl-carrier protein]  (cytosol)
   Genes: NODE_1_length_475860_cov_74.251346_421_1335 or NODE_4_length_184267_cov_51.118079_81016_80102
   KEGG R01403; MetaNetX MNXR106970

42. rxn07579 (rxn07579_c0), EC 1.3.1.9
   H+ + NADH + (2E)-Octadecenoyl-[acp] -> NAD + Stearoyl-[acyl-carrier protein]  (cytosol)
   Genes: NODE_1_length_475860_cov_74.251346_421_1335 or NODE_4_length_184267_cov_51.118079_81016_80102
   KEGG R07765; MetaNetX MNXR111353

43. RXN-9548 (rxn34724_c0), EC 3.1.2.14
   H2O + Stearoyl-[acyl-carrier protein] -> H+ + ACP + ocdca  (cytosol)

44. 3-oxoacyl-[acyl-carrier-protein] reductase (n-C12:1) (rxn07987_c0), EC 1.1.1.100
   H+ + NADPH + 3-oxo-cis-dodec-5-enoyl-[acyl-carrier protein] <-> NADP + (R)-3-hydroxy-cis-dodec-5-enoyl-[acyl-carrier protein]  (cytosol)
   Genes: NODE_4_length_184267_cov_51.118079_79054_78269

45. 3-oxoacyl-[acyl-carrier-protein] reductase (n-C14:1) (rxn07989_c0), EC 1.1.1.100
   H+ + NADPH + 3-oxo-cis-myristol-7-eoyl-[acyl-carrier protein] <-> NADP + (R)-3-hydroxy-cis-myristol-7-eoyl-[acyl-carrier protein]  (cytosol)
   Genes: NODE_4_length_184267_cov_51.118079_79054_78269

46. 3-oxoacyl-[acyl-carrier-protein] reductase (n-C16:1) (rxn07991_c0), EC 1.1.1.100
   H+ + NADPH + 3-oxo-cis-palm-9-eoyl-[acyl-carrier protein] <-> NADP + (R)-3-hydroxy-cis-palm-9-eoyl-[acyl-carrier protein]  (cytosol)
   Genes: NODE_4_length_184267_cov_51.118079_79054_78269

47. 3-oxoacyl-[acyl-carrier-protein] reductase (n-C18:0) (rxn07992_c0), EC 1.1.1.100
   H+ + NADPH + 3-Oxooctadecanoyl-[acyl-carrier protein] <-> NADP + R-3-Hydroxyoctadecanoyl-acyl-carrierprotein-  (cytosol)
   Genes: NODE_4_length_184267_cov_51.118079_79054_78269

48. 3-oxoacyl-[acyl-carrier-protein] reductase (n-C18:1) (rxn07993_c0), EC 1.1.1.100
   H+ + NADPH + 3-oxo-cis-vacc-11-enoyl-[acyl-carrier protein] <-> NADP + (R)-3-hydroxy-cis-vacc-11-enoyl-[acyl-carrier protein]  (cytosol)
   Genes: NODE_4_length_184267_cov_51.118079_79054_78269

49. enoyl-[acyl-carrier-protein] reductase (NADH) (n-C12:1) (rxn08386_c0), EC 1.3.1.9
   H+ + NADH + trans-3-cis-5-dodecenoyl-[acyl-carrier protein] <-> NAD + cis-dodec-5-enoyl-[acyl-carrier protein]  (cytosol)
   Genes: NODE_1_length_475860_cov_74.251346_421_1335 or NODE_4_length_184267_cov_51.118079_81016_80102

50. enoyl-[acyl-carrier-protein] reductase (NADH) (n-C14:1) (rxn08390_c0), EC 1.3.1.9
   H+ + NADH + trans-3-cis-7-myristoleoyl-[acyl-carrier protein] <-> NAD + Tetradecenoyl-ACP  (cytosol)
   Genes: NODE_1_length_475860_cov_74.251346_421_1335 or NODE_4_length_184267_cov_51.118079_81016_80102

51. enoyl-[acyl-carrier-protein] reductase (NADH) (n-C16:1) (rxn08394_c0), EC 1.3.1.9
   H+ + NADH + trans-3-cis-9-palmitoleoyl-[acyl-carrier protein] <-> NAD + Hexadecenoyl-ACP  (cytosol)
   Genes: NODE_1_length_475860_cov_74.251346_421_1335 or NODE_4_length_184267_cov_51.118079_81016_80102

52. enoyl-[acyl-carrier-protein] reductase (NADH) (n-C18:1) (rxn08398_c0), EC 1.3.1.9
   H+ + NADH + trans-3-cis-11-vacceoyl-[acyl-carrier protein] <-> NAD + Octadecenoyl-ACP  (cytosol)
   Genes: NODE_1_length_475860_cov_74.251346_421_1335 or NODE_4_length_184267_cov_51.118079_81016_80102

53. fatty-acyl-ACP hydrolase (rxn09456_c0), EC 3.1.2.14
   H2O + Octadecanoyl-ACP -> H+ + ACP + ocdca  (cytosol)